Organism: Escherichia coli
Category: Metabolic

Description:
Phospholipids are membrane components in E. coli. The major phospholipids of E. coli are phosphatidylethanolamine, phosphatidylglycerol and cardiolipin. All phospholipids contain sn-glycerol-3-phosphate esterified with fatty acids at the sn-1 and sn-2 positions. The reaction starts from a glycerone phosphate (dihydroxyacetone phosphate) produced in glycolysis. The glycerone phosphate is transformed to a sn-glycerol 3-phosphate (glycerol 3 phosphate) by NADPH driven glycerol-3-phosphate dehydrogenase. Sn-glycerol 3-phosphate is transformed to a 1-acyl-sn-glycerol 3-phosphate(1-oleyl-2-lyso-phosphatidate , 1-palmitoylglycerol 3-phosphate , 1-stearoyl-sn-glycerol 3-phosphate). This can be achieve by a sn-glycerol-3-phosphate 1-0-acyltransferase that interacts either with a long-chain acyl-CoA or with an acyl-[acp]. The 1-acyl-sn-glycerol 3-phosphate is transformed into a 1,2-diacyl-sn-glycerol 3-phosphate through a 1-acylglycerol-3-phosphate O-acyltransferase. This compound is then converted into a CPD-diacylglycerol through a CTP (phosphatidate cytididyltransferase. CPD-diacylglycerol can be transformed either to a L-1-phosphatidylserine or a L-1-phosphatidylglycerol-phosphate through a phosphatidylserine synthase or a phosphatidylglycerophosphate synthase respectively. The L-1-phosphatidylserine transforms into L-1-phosphatidylethanolamine through a phosphatidylserine decarboxylase, o the other hand L-1-phosphatidylglycerol-phosphate gets transformed into a L-1-phosphatidyl-glycerol through a phosphatidylglycerophosphatase. These 2 products combines produce a cardiolipin and a ethanolamine. The L-1 phosphatidyl-glycerol can also interact with cardiolipin synthase resulting in a glycerol and a cardiolipin.

References:
PMID 26443744

Pathway: Phospholipid Biosynthesis CL(12:0/14:1(9Z)/14:1(11Z)/24:0) (PW758077)